A KEGG organism pathway
Organism: Candidatus Electrothrix aestuarii (Prokaryotes > Bacteria > Thermodesulfobacteriota > Electrothrix)
Projected from a reference pathway through KEGG orthologs, so not all of it need apply to this organism.
Only part of this genome's gene assignments is listed here.

Reaction sequence 1 (genes listed for only part of it)
(1) D-Fructose 6-phosphate + D-Glyceraldehyde 3-phosphate <=> D-Erythrose 4-phosphate + D-Xylulose 5-phosphate. Reaction R01067.
(2) D-Erythrose 4-phosphate + D-Fructose 6-phosphate <=> Sedoheptulose 7-phosphate + D-Glyceraldehyde 3-phosphate. Sedoheptulose 7-phosphate + D-Glyceraldehyde 3-phosphate <=> D-Erythrose 4-phosphate + D-Fructose 6-phosphate (R08575, EC 2.2.1.2). Catalysed by transaldolase: fsa (Q3M24_06935).
(3) Sedoheptulose 7-phosphate + D-Glyceraldehyde 3-phosphate <=> D-Ribose 5-phosphate + D-Xylulose 5-phosphate. Reaction R01641.
(4) D-Xylulose 5-phosphate <=> D-Ribulose 5-phosphate. D-Ribulose 5-phosphate <=> D-Xylulose 5-phosphate (R01529, EC 5.1.3.1). Catalysed by ribulose-phosphate 3-epimerase: rpe (Q3M24_05615).
(5) D-Ribulose 5-phosphate <=> D-Ribose 5-phosphate. D-Ribose 5-phosphate <=> D-Ribulose 5-phosphate (R01056, EC 5.3.1.6). Catalysed by ribose 5-phosphate isomerase B: rpiB (Q3M24_08290).

Reaction sequence 2 (genes listed for only part of it)
(1) beta-D-Glucose 6-phosphate <=> D-Glucono-1,5-lactone 6-phosphate. beta-D-Glucose 6-phosphate + NADP+ <=> D-Glucono-1,5-lactone 6-phosphate + NADPH + H+ (R02736, EC 1.1.1.363, 1.1.1.49). Catalysed by glucose-6-phosphate 1-dehydrogenase: zwf (Q3M24_07210).
(2) D-Glucono-1,5-lactone 6-phosphate <=> 6-Phospho-D-gluconate. D-Glucono-1,5-lactone 6-phosphate + H2O <=> 6-Phospho-D-gluconate (R02035, EC 3.1.1.31). Catalysed by 6-phosphogluconolactonase: pgl (Q3M24_08635).
(3) 6-Phospho-D-gluconate <=> 2-Dehydro-3-deoxy-6-phospho-D-gluconate. 6-Phospho-D-gluconate <=> 2-Dehydro-3-deoxy-6-phospho-D-gluconate + H2O (R02036, EC 4.2.1.12). Catalysed by phosphogluconate dehydratase: edd (Q3M24_08395).
(4) 2-Dehydro-3-deoxy-6-phospho-D-gluconate <=> D-Glyceraldehyde 3-phosphate + Pyruvate. Reaction R05605.

Reaction sequence 3
(1) Phosphoenolpyruvate + CO2 <=> Oxaloacetate. Orthophosphate + Oxaloacetate <=> H2O + Phosphoenolpyruvate + CO2 (R00345, EC 4.1.1.31). Catalysed by phosphoenolpyruvate carboxylase: ppcA (Q3M24_15490).
(2) Oxaloacetate <=> (S)-Malate. (S)-Malate + NAD+ <=> Oxaloacetate + NADH + H+ (R00342, EC 1.1.1.37). Catalysed by malate dehydrogenase: mdh (Q3M24_00435), Q3M24_15955.

Reaction sequence 4 (genes listed for only part of it)
(1) Acetyl-CoA <=> Pyruvate. 2 Reduced ferredoxin + Acetyl-CoA + CO2 + 2 H+ <=> 2 Oxidized ferredoxin + Pyruvate + CoA (R01196, EC 1.2.7.1). Catalysed by pyruvate-ferredoxin/flavodoxin oxidoreductase: nifJ (Q3M24_14415). Alternatively: Pyruvate + CoA + Oxidized flavodoxin <=> Acetyl-CoA + CO2 + Reduced flavodoxin (R10866, EC 1.2.8.1). Catalysed by pyruvate-ferredoxin/flavodoxin oxidoreductase: nifJ.
(2) Pyruvate <=> Phosphoenolpyruvate. ATP + Pyruvate + H2O <=> AMP + Phosphoenolpyruvate + Orthophosphate (R00199, EC 2.7.9.2). Catalysed by pyruvate, water dikinase: ppsA (Q3M24_21525).
(3) Phosphoenolpyruvate <=> Oxaloacetate. Reaction R00345 (ppcA), as in step 1 of reaction sequence 3.
- Alternative to steps 2-3: Pyruvate <=> Oxaloacetate. ATP + Pyruvate + HCO3- <=> ADP + Orthophosphate + Oxaloacetate (R00344, EC 6.4.1.1). Catalysed by pyruvate carboxylase subunit A: Q3M24_08005.
(4) Oxaloacetate <=> (S)-Malate. Reaction R00342 (mdh, Q3M24_15955), as in step 2 of reaction sequence 3.
(5) (S)-Malate <=> Fumarate. Reaction R01082.
(6) Fumarate <=> Succinate. Reaction R02164 or R00402.
(7) Succinate <=> Succinyl-CoA. ATP + Succinate + CoA <=> ADP + Orthophosphate + Succinyl-CoA (R00405, EC 6.2.1.5). Catalysed by succinyl-CoA synthetase alpha subunit: sucD (Q3M24_13670); succinyl-CoA synthetase beta subunit: sucC (Q3M24_13665).
(8) Succinyl-CoA <=> 2-Oxoglutarate. Reaction R01197.
(9) 2-Oxoglutarate <=> Isocitrate. Isocitrate + NADP+ <=> 2-Oxoglutarate + CO2 + NADPH + H+ (R00267, EC 1.1.1.42). Catalysed by isocitrate dehydrogenase: Q3M24_04795.
(10) Isocitrate <=> cis-Aconitate. Isocitrate <=> cis-Aconitate + H2O (R01900, EC 4.2.1.3). Catalysed by aconitate hydratase A / 2-methylisocitrate dehydratase: acnA (Q3M24_19885).
(11) cis-Aconitate <=> Citrate. Citrate <=> cis-Aconitate + H2O (R01325, EC 4.2.1.3). Catalysed by aconitate hydratase A / 2-methylisocitrate dehydratase: acnA.
(12) Citrate <=> (3S)-Citryl-CoA. Reaction R01322.
(13) (3S)-Citryl-CoA <=> Oxaloacetate + Acetyl-CoA. Reaction R00354.

Reaction sequence 5 (genes listed for only part of it)
(1) Sulfate <=> Adenylyl sulfate. Reaction R00529.
(2) Adenylyl sulfate <=> Sulfite. AMP + Sulfite + FAD <=> Adenylyl sulfate + FADH2 (R08553, EC 1.8.99.2). Catalysed by adenylylsulfate reductase, subunit A: aprA (Q3M24_01205); adenylylsulfate reductase, subunit B: aprB (Q3M24_01210).
(3) Sulfite <=> Protein-trisulfide. Protein-trisulfide + NAD+ + 3 H2O <=> Protein dithiol + Sulfite + NADH + H+ (R00861, EC 1.8.1.22). Catalysed by dissimilatory sulfite reductase alpha subunit: dsrA (Q3M24_06720); dissimilatory sulfite reductase beta subunit: dsrB (Q3M24_06715).
(4) Protein-trisulfide <=> Hydrogen sulfide. Hydrogen sulfide + Protein dithiol + 2 p-Benzoquinone <=> Protein-trisulfide + 2 Hydroquinone (R13227, EC 1.8.5.10). Catalysed by [DsrC]-trisulfide reductase subunit M: dsrM (Q3M24_03490); [DsrC]-trisulfide reductase subunit K: dsrK (Q3M24_03485).

Further reactions
- Propanoyl-CoA <=> (S)-Methylmalonyl-CoA. ATP + Propanoyl-CoA + HCO3- <=> ADP + Orthophosphate + (S)-Methylmalonyl-CoA (R01859, EC 6.4.1.3). Catalysed by propionyl-CoA carboxylase alpha subunit: accC (Q3M24_10180); propionyl-CoA carboxylase beta subunit: Q3M24_22580.
- (S)-Methylmalonyl-CoA <=> (R)-Methylmalonyl-CoA. (R)-Methylmalonyl-CoA <=> (S)-Methylmalonyl-CoA (R02765, EC 5.1.99.1). Catalysed by methylmalonyl-CoA/ethylmalonyl-CoA epimerase: mce (Q3M24_22575).
- (2S)-Ethylmalonyl-CoA <=> (2R)-Ethylmalonyl-CoA (R09979, EC 5.1.99.1). Catalysed by methylmalonyl-CoA/ethylmalonyl-CoA epimerase: mce.
- Isocitrate <=> Oxalosuccinate. Isocitrate + NADP+ <=> Oxalosuccinate + NADPH + H+ (R01899, EC 1.1.1.42). Catalysed by isocitrate dehydrogenase: Q3M24_04795.
- Oxalosuccinate <=> 2-Oxoglutarate. Oxalosuccinate <=> 2-Oxoglutarate + CO2 (R00268, EC 1.1.1.42). Catalysed by isocitrate dehydrogenase: Q3M24_04795.
- 2-Oxoglutarate <=> L-Glutamate. L-Glutamate + NADP+ + H2O <=> 2-Oxoglutarate + Ammonia + NADPH + H+ (R00248, EC 1.4.1.3, 1.4.1.4). Catalysed by glutamate dehydrogenase (NAD(P)+): Q3M24_08535; glutamate dehydrogenase (NADP+): gdhA (Q3M24_18880).
- 3-Phospho-D-glyceroyl phosphate <=> D-Glyceraldehyde 3-phosphate. D-Glyceraldehyde 3-phosphate + Orthophosphate + NAD+ <=> 3-Phospho-D-glyceroyl phosphate + NADH + H+ (R01061, EC 1.2.1.12). Catalysed by glyceraldehyde 3-phosphate dehydrogenase (phosphorylating): gap (Q3M24_07930).
- D-Glyceraldehyde 3-phosphate <=> Glycerone phosphate (R01015, EC 5.3.1.1). Catalysed by triosephosphate isomerase (TIM): tpiA (Q3M24_10165).
- D-Fructose 1,6-bisphosphate <=> D-Fructose 6-phosphate. D-Fructose 1,6-bisphosphate + H2O <=> D-Fructose 6-phosphate + Orthophosphate (R00762, EC 3.1.3.11). Catalysed by fructose-1,6-bisphosphatase I: fbp (Q3M24_23155).
- 5-Oxopentanoate <=> Glutarate. 5-Oxopentanoate + NAD+ + H2O <=> Glutarate + NADH + H+ (R02401, EC 1.2.1.20). Catalysed by succinate-semialdehyde dehydrogenase / glutarate-semialdehyde dehydrogenase: Q3M24_07805.
- Glycine <=> L-Serine. 5,10-Methylenetetrahydrofolate + Glycine + H2O <=> Tetrahydrofolate + L-Serine (R00945, EC 2.1.2.1). Catalysed by glycine hydroxymethyltransferase: glyA (Q3M24_08295).
- 2-Phospho-D-glycerate <=> Phosphoenolpyruvate. 2-Phospho-D-glycerate <=> Phosphoenolpyruvate + H2O (R00658, EC 4.2.1.11). Catalysed by enolase 1/2/3: eno (Q3M24_14180).
- beta-D-Glucose 6-phosphate <=> D-Glucono-1,5-lactone 6-phosphate. beta-D-Glucose 6-phosphate + NAD+ <=> D-Glucono-1,5-lactone 6-phosphate + NADH + H+ (R10907, EC 1.1.1.363). Catalysed by glucose-6-phosphate 1-dehydrogenase: zwf.
- Coenzyme M 7-mercaptoheptanoylthreonine-phosphate heterodisulfide <=> Coenzyme B + Coenzyme M. Coenzyme B + Coenzyme M + 2 Oxidized ferredoxin <=> Coenzyme M 7-mercaptoheptanoylthreonine-phosphate heterodisulfide + 2 Reduced ferredoxin + 2 H+ (R11931, EC 1.8.7.3). Catalysed by heterodisulfide reductase subunit A2: Q3M24_19840; heterodisulfide reductase subunit B2: Q3M24_02705; heterodisulfide reductase subunit C2: Q3M24_05840.
- Coenzyme M 7-mercaptoheptanoylthreonine-phosphate heterodisulfide <=> Coenzyme B + Coenzyme M. Coenzyme B + Coenzyme M + 2 Coenzyme F420 + 2 Reduced ferredoxin + 2 H+ <=> Coenzyme M 7-mercaptoheptanoylthreonine-phosphate heterodisulfide + 2 Reduced coenzyme F420 + 2 Oxidized ferredoxin (R11928, EC 1.8.98.4). Catalysed by heterodisulfide reductase subunit A2: Q3M24_19840; heterodisulfide reductase subunit B2: Q3M24_02705; heterodisulfide reductase subunit C2: Q3M24_05840.
- Coenzyme M 7-mercaptoheptanoylthreonine-phosphate heterodisulfide <=> Coenzyme B + Coenzyme M. Coenzyme B + Coenzyme M + 2 Reduced ferredoxin + 2 H+ <=> Coenzyme M 7-mercaptoheptanoylthreonine-phosphate heterodisulfide + 2 Oxidized ferredoxin + 2 Hydrogen (R11943, EC 1.8.98.5). Catalysed by heterodisulfide reductase subunit A2: Q3M24_19840; heterodisulfide reductase subunit B2: Q3M24_02705; heterodisulfide reductase subunit C2: Q3M24_05840; F420-non-reducing hydrogenase large subunit: Q3M24_02725; F420-non-reducing hydrogenase iron-sulfur subunit: Q3M24_16540, Q3M24_19850.
- Coenzyme M 7-mercaptoheptanoylthreonine-phosphate heterodisulfide <=> Coenzyme B + Coenzyme M. Coenzyme B + Coenzyme M + 2 Reduced ferredoxin + 2 CO2 + 2 H+ <=> Coenzyme M 7-mercaptoheptanoylthreonine-phosphate heterodisulfide + 2 Oxidized ferredoxin + 2 Formate (R11944, EC 1.8.98.6). Catalysed by heterodisulfide reductase subunit A2: Q3M24_19840; heterodisulfide reductase subunit B2: Q3M24_02705; heterodisulfide reductase subunit C2: Q3M24_05840; F420-non-reducing hydrogenase iron-sulfur subunit: Q3M24_16540, Q3M24_19850.
- Acetate <=> Acetyl-CoA. ATP + Acetate + CoA <=> AMP + Diphosphate + Acetyl-CoA (R00235, EC 6.2.1.1). Catalysed by acetyl-CoA synthetase: acs (Q3M24_00245).
- Acetyl-CoA <=> 5-Methyl-5,6,7,8-tetrahydromethanopterin. Acetyl-CoA + 5,6,7,8-Tetrahydromethanopterin <=> CoA + 5-Methyl-5,6,7,8-tetrahydromethanopterin + CO (R09096). Catalysed by acetyl-CoA decarbonylase/synthase, CODH/ACS complex subunit gamma: acsC (Q3M24_13035).
- CO2 <=> CO. CO + H2O + 2 Oxidized ferredoxin <=> CO2 + 2 Reduced ferredoxin + 2 H+ (R07157, EC 1.2.7.4). Catalysed by anaerobic carbon-monoxide dehydrogenase catalytic subunit: cooS (Q3M24_13015), cooS (Q3M24_14560).
- 10-Formyltetrahydrofolate <=> 5,10-Methenyltetrahydrofolate. 5,10-Methenyltetrahydrofolate + H2O <=> 10-Formyltetrahydrofolate + H+ (R01655, EC 3.5.4.9). Catalysed by methylenetetrahydrofolate dehydrogenase (NADP+) / methenyltetrahydrofolate cyclohydrolase: folD (Q3M24_13010).
- 5,10-Methenyltetrahydrofolate <=> 5,10-Methylenetetrahydrofolate. 5,10-Methylenetetrahydrofolate + NADP+ <=> 5,10-Methenyltetrahydrofolate + NADPH (R01220, EC 1.5.1.5). Catalysed by methylenetetrahydrofolate dehydrogenase (NADP+) / methenyltetrahydrofolate cyclohydrolase: folD.
- 5,10-Methylenetetrahydrofolate <=> 5-Methyltetrahydrofolate. 5-Methyltetrahydrofolate + NAD+ <=> 5,10-Methylenetetrahydrofolate + NADH + H+ (R07168, EC 1.5.1.54). Catalysed by methionine synthase / methylenetetrahydrofolate reductase (NADH): Q3M24_16700.
- Acetyl-CoA + Tetrahydrofolate <=> CO + 5-Methyltetrahydrofolate. Tetrahydrofolate + Acetyl-CoA <=> 5-Methyltetrahydrofolate + CoA + CO (R10243, EC 2.3.1.169). Catalysed by acetyl-CoA decarbonylase/synthase, CODH/ACS complex subunit gamma: acsC; acetyl-CoA synthase: acsB (Q3M24_13030).
- (2R)-3-Sulfolactate <=> 3-Sulfopyruvate. (2R)-3-Sulfolactate + NAD+ <=> 3-Sulfopyruvate + NADH + H+ (R07136, EC 1.1.1.37). Catalysed by malate dehydrogenase: mdh, Q3M24_15955.
- L-Aspartate <=> 4-Phospho-L-aspartate. ATP + L-Aspartate <=> ADP + 4-Phospho-L-aspartate (R00480, EC 2.7.2.4). Catalysed by aspartate kinase: Q3M24_20420.
- 4-Phospho-L-aspartate <=> L-Aspartate 4-semialdehyde. L-Aspartate 4-semialdehyde + Orthophosphate + NADP+ <=> 4-Phospho-L-aspartate + NADPH + H+ (R02291, EC 1.2.1.11). Catalysed by aspartate-semialdehyde dehydrogenase: asd (Q3M24_15695).
- Nitrite <=> Nitrate. Nitrite + Acceptor + H2O <=> Nitrate + Reduced acceptor (R00798, EC 1.7.99.-). Catalysed by nitrate reductase (cytochrome): napA (Q3M24_23180).
- CO <=> Acetyl-CoA. Acetyl-CoA + Tetrahydrosarcinapterin <=> CoA + 5-Methyl-H4SPT + CO (R10219). Catalysed by acetyl-CoA decarbonylase/synthase, CODH/ACS complex subunit gamma: acsC.
- (Z)-But-2-ene-1,2,3-tricarboxylate <=> (2S,3R)-3-Hydroxybutane-1,2,3-tricarboxylate. (2S,3R)-3-Hydroxybutane-1,2,3-tricarboxylate <=> (Z)-But-2-ene-1,2,3-tricarboxylate + H2O (R04425, EC 4.2.1.99). Catalysed by aconitate hydratase A / 2-methylisocitrate dehydratase: acnA.
- Acetylene <=> Ethylene. Acetylene + Reduced ferredoxin + 2 H+ + ATP + H2O <=> Ethylene + Oxidized ferredoxin + ADP + Orthophosphate (R05496, EC 1.18.6.1). Catalysed by nitrogenase molybdenum-iron protein alpha chain: nifD (Q3M24_11905); nitrogenase iron protein NifH: nifH (Q3M24_11890).
- Succinate semialdehyde <=> Succinate. Succinate semialdehyde + NAD+ + H2O <=> Succinate + NADH + H+ (R00713, EC 1.2.1.16). Catalysed by succinate-semialdehyde dehydrogenase / glutarate-semialdehyde dehydrogenase: Q3M24_07805.
- Succinate semialdehyde <=> Succinate. Succinate semialdehyde + NADP+ + H2O <=> Succinate + NADPH + H+ (R00714, EC 1.2.1.16, 1.2.1.79). Catalysed by succinate-semialdehyde dehydrogenase / glutarate-semialdehyde dehydrogenase: Q3M24_07805.
- L-Glutamate <=> 2-Oxoglutarate. L-Glutamate + NAD+ + H2O <=> 2-Oxoglutarate + Ammonia + NADH + H+ (R00243, EC 1.4.1.3). Catalysed by glutamate dehydrogenase (NAD(P)+): Q3M24_08535.
- L-Glutamate <=> L-Glutamyl-tRNA(Glu). tRNA(Glu) + L-Glutamate + ATP <=> L-Glutamyl-tRNA(Glu) + Diphosphate + AMP (R05578, EC 6.1.1.17). Catalysed by glutamyl-tRNA synthetase: gltX (Q3M24_21810).
- L-Glutamyl-tRNA(Glu) <=> (S)-4-Amino-5-oxopentanoate. L-Glutamyl-tRNA(Glu) + NADPH + H+ <=> (S)-4-Amino-5-oxopentanoate + tRNA(Glu) + NADP+ (R04109, EC 1.2.1.70). Catalysed by glutamyl-tRNA reductase: hemA (Q3M24_04565).
- 5-Aminolevulinate <=> Porphobilinogen. 2 5-Aminolevulinate <=> Porphobilinogen + 2 H2O (R00036, EC 4.2.1.24). Catalysed by porphobilinogen synthase: hemB (Q3M24_01915).
- Porphobilinogen <=> Hydroxymethylbilane. 4 Porphobilinogen + H2O <=> Hydroxymethylbilane + 4 Ammonia (R00084, EC 2.5.1.61). Catalysed by hydroxymethylbilane synthase: hemC (Q3M24_10505).
- Hydroxymethylbilane <=> Uroporphyrinogen III. Hydroxymethylbilane <=> Uroporphyrinogen III + H2O (R03165, EC 4.2.1.75). Catalysed by uroporphyrinogen III methyltransferase / synthase: cobA (Q3M24_10490).
- Uroporphyrinogen III <=> Precorrin 2. 2 S-Adenosyl-L-methionine + Uroporphyrinogen III <=> 2 S-Adenosyl-L-homocysteine + Precorrin 2 (R03194, EC 2.1.1.107). Catalysed by uroporphyrinogen III methyltransferase / synthase: cobA.
- 3-Phospho-D-glycerate <=> 3-Phosphonooxypyruvate. 3-Phospho-D-glycerate + NAD+ <=> 3-Phosphonooxypyruvate + NADH + H+ (R01513, EC 1.1.1.95). Catalysed by D-3-phosphoglycerate dehydrogenase / 2-oxoglutarate reductase: Q3M24_20255, serA (Q3M24_21805).
- L-Serine <=> O-Acetyl-L-serine. L-Serine + Acetyl-CoA <=> O-Acetyl-L-serine + CoA (R00586, EC 2.3.1.30). Catalysed by serine O-acetyltransferase: Q3M24_05270.
- Hydrogen sulfide + O-Acetyl-L-serine <=> Acetate + L-Cysteine. O-Acetyl-L-serine + Hydrogen sulfide <=> L-Cysteine + Acetate (R00897, EC 2.5.1.47). Catalysed by cysteine synthase: cysK (Q3M24_09775).
- L-Serine <=> 5,10-Methylenetetrahydromethanopterin. L-Serine + 5,6,7,8-Tetrahydromethanopterin <=> 5,10-Methylenetetrahydromethanopterin + Glycine + H2O (R09099, EC 2.1.2.1). Catalysed by glycine hydroxymethyltransferase: glyA.
- 2-Phospho-D-glycerate <=> 3-Phospho-D-glycerate (R01518, EC 5.4.2.12). Catalysed by 2,3-bisphosphoglycerate-independent phosphoglycerate mutase: gpmI (Q3M24_10395); 2,3-bisphosphoglycerate-independent phosphoglycerate mutase: Q3M24_10570.
- 4-Hydroxybenzoate <=> Phenol. 4-Hydroxybenzoate <=> Phenol + CO2 (R01238, EC 4.1.1.61). Catalysed by 4-hydroxybenzoate decarboxylase subunit C: Q3M24_08925.
- Formate <=> CO2. Formate + NAD+ <=> H+ + CO2 + NADH (R00519, EC 1.17.1.9). Catalysed by formate dehydrogenase major subunit: fdhF (Q3M24_16545), fdhF (Q3M24_18980).
- L-Aspartate 4-semialdehyde <=> (2S,4S)-4-Hydroxy-2,3,4,5-tetrahydrodipicolinate. L-Aspartate 4-semialdehyde + Pyruvate <=> (2S,4S)-4-Hydroxy-2,3,4,5-tetrahydrodipicolinate + H2O (R10147, EC 4.3.3.7). Catalysed by 4-hydroxy-tetrahydrodipicolinate synthase: dapA (Q3M24_07275).
- Ammonia <=> L-Glutamine. ATP + L-Glutamate + Ammonia <=> ADP + Orthophosphate + L-Glutamine (R00253, EC 6.3.1.2). Catalysed by glutamine synthetase: glnA (Q3M24_09195).
- O-Succinyl-L-homoserine + Hydrogen sulfide <=> L-Homocysteine + Succinate (R01288, EC 2.5.1.48). Catalysed by cystathionine gamma-synthase: Q3M24_16715.
- Nitrogen <=> Ammonia. 16 ATP + Nitrogen + 8 Reduced ferredoxin + 8 H+ + 16 H2O <=> 16 Orthophosphate + 16 ADP + 8 Oxidized ferredoxin + 2 Ammonia + Hydrogen (R05185, EC 1.18.6.1). Catalysed by nitrogenase molybdenum-iron protein alpha chain: nifD; nitrogenase iron protein NifH: nifH.
- D-Glucose 1-phosphate <=> UDP-glucose. UTP + D-Glucose 1-phosphate <=> Diphosphate + UDP-glucose (R00289, EC 2.7.7.9). Catalysed by UTP--glucose-1-phosphate uridylyltransferase: galU (Q3M24_14165).
- Trithionate <=> HSO3-. Trithionate + HO- + NAD+ + 2 H2O <=> 3 HSO3- + NADH + H+ (R00295, EC 1.8.1.22). Catalysed by dissimilatory sulfite reductase alpha subunit: dsrA; dissimilatory sulfite reductase beta subunit: dsrB.
- beta-D-Glucose <=> beta-D-Glucose 6-phosphate. ATP + beta-D-Glucose <=> ADP + beta-D-Glucose 6-phosphate (R01600, EC 2.7.1.2). Catalysed by glucokinase: glk (Q3M24_16880).
- alpha-D-Glucose <=> alpha-D-Glucose 6-phosphate. ATP + alpha-D-Glucose <=> ADP + alpha-D-Glucose 6-phosphate (R01786, EC 2.7.1.2). Catalysed by glucokinase: glk.
- D-Glucose 1-phosphate <=> alpha-D-Glucose 6-phosphate (R00959, EC 5.4.2.2). Catalysed by phosphoglucomutase: pgm (Q3M24_04750).
- O-Phospho-L-homoserine <=> L-Threonine. O-Phospho-L-homoserine + H2O <=> L-Threonine + Orthophosphate (R01466, EC 4.2.3.1). Catalysed by threonine synthase: thrC (Q3M24_10965).
- L-Homoserine <=> L-Aspartate 4-semialdehyde. L-Homoserine + NAD+ <=> L-Aspartate 4-semialdehyde + NADH + H+ (R01773, EC 1.1.1.3). Catalysed by homoserine dehydrogenase: Q3M24_10550.
- L-Homoserine <=> L-Aspartate 4-semialdehyde. L-Homoserine + NADP+ <=> L-Aspartate 4-semialdehyde + NADPH + H+ (R01775, EC 1.1.1.3). Catalysed by homoserine dehydrogenase: Q3M24_10550.
- LL-2,6-Diaminoheptanedioate <=> meso-2,6-Diaminoheptanedioate (R02735, EC 5.1.1.7). Catalysed by diaminopimelate epimerase: dapF (Q3M24_07270).
- D-Allose 6-phosphate <=> D-Allulose 6-phosphate (R09030, EC 5.3.1.6). Catalysed by ribose 5-phosphate isomerase B: rpiB.
- O-Phospho-L-serine <=> 3-Phosphonooxypyruvate. O-Phospho-L-serine + 2-Oxoglutarate <=> 3-Phosphonooxypyruvate + L-Glutamate (R04173, EC 2.6.1.52). Catalysed by phosphoserine aminotransferase: serC (Q3M24_17760).
- 2,3,4,5-Tetrahydrodipicolinate <=> (2S,4S)-4-Hydroxy-2,3,4,5-tetrahydrodipicolinate. 2,3,4,5-Tetrahydrodipicolinate + NAD+ + H2O <=> (2S,4S)-4-Hydroxy-2,3,4,5-tetrahydrodipicolinate + NADH + H+ (R04198, EC 1.17.1.8). Catalysed by 4-hydroxy-tetrahydrodipicolinate reductase: dapB (Q3M24_07310).
- 2,3,4,5-Tetrahydrodipicolinate <=> (2S,4S)-4-Hydroxy-2,3,4,5-tetrahydrodipicolinate. 2,3,4,5-Tetrahydrodipicolinate + NADP+ + H2O <=> (2S,4S)-4-Hydroxy-2,3,4,5-tetrahydrodipicolinate + NADPH + H+ (R04199, EC 1.17.1.8). Catalysed by 4-hydroxy-tetrahydrodipicolinate reductase: dapB.
- 2,4-Diamino-6-nitrotoluene <=> 2,4-Diamino-6-hydroxylaminotoluene (R08034, EC 1.2.7.4). Catalysed by anaerobic carbon-monoxide dehydrogenase catalytic subunit: cooS.
- 2,4-Diamino-6-hydroxylaminotoluene <=> 2,4,6-Triaminotoluene (R08035, EC 1.8.1.22). Catalysed by dissimilatory sulfite reductase alpha subunit: dsrA; dissimilatory sulfite reductase beta subunit: dsrB.

The pathway described above: Microbial metabolism in diverse environments - Candidatus Electrothrix aestuarii
KEGG pathway eaj01120
Class: Pathway map

Modules complete in this genome
- Pentose phosphate pathway, non-oxidative phase, fructose-6P => ribose-5P (M00007)
- Entner-Doudoroff pathway, glucose-6P => glyceraldehyde-3P + pyruvate (M00008)
- CAM (Crassulacean acid metabolism), dark (M00168)
